One subsystem of Path2Models BMID000000142570, a genome-scale metabolic model of Pseudomonas putida (strain DOT-T1E): 17 reactions and 9 genes.
The model assigns no subsystems; reactions are grouped by the KEGG pathway of their KEGG reaction, so a group may be only a fragment of its pathway. Arrows are two-way because the pipeline did not curate directions.

reaction | equation | compartment | EC | gene rule | PMID
Pyridoxamine-5'-phosphate:oxygen oxidoreductase (deaminating) | H2O + pyridoxamine 5'-phosphate(1-) + dioxygen <=> NH4(+) + pyridoxal 5'-phosphate + hydrogen peroxide | intracellular | 1.4.3.5 | T1E_1866 | -
Pyridoxamine:oxygen oxidoreductase (deaminating) | H2O + dioxygen + pyridoxaminium(1+) <=> NH4(+) + hydrogen peroxide + pyridoxal | intracellular | 1.4.3.5 | T1E_1866 | -
ATP:pyridoxal 5'-phosphotransferase | H(+) + pyridoxal 5'-phosphate + ADP <=> ATP + pyridoxal | intracellular | 2.7.1.35 | T1E_3956 | -
Pyridoxine:oxygen oxidoreductase (deaminating) | dioxygen + pyridoxine <=> hydrogen peroxide + pyridoxal | intracellular | 1.1.3.12, 1.4.3.5 | T1E_1866 | -
Pyridoxine:NADP+ 4-oxidoreductase | H(+) + pyridoxal + NADPH <=> pyridoxine + NADP(+) | intracellular | 1.1.1.65 | T1E_1866 | -
ATP:pyridoxine 5'-phosphotransferase | H(+) + pyridoxine 5'-phosphate(2-) + ADP <=> ATP + pyridoxine | intracellular | 2.7.1.-, 2.7.1.35 | T1E_3956 | -
pyridoxine-5'-phosphate phosphohydrolase | H2O + pyridoxine 5'-phosphate(2-) <=> pyridoxine + phosphate | intracellular | 3.1.3.74 | T1E_3956 | -
pyridoxal-5'-phosphate phosphohydrolase | pyridoxal + phosphate <=> pyridoxal 5'-phosphate + H2O | intracellular | 3.1.3.74 | T1E_3956 | -
Pyridoxine 5-phosphate:oxygen oxidoreductase | dioxygen + pyridoxine 5'-phosphate(2-) <=> pyridoxal 5'-phosphate + hydrogen peroxide | intracellular | 1.4.3.5 | T1E_1866 | -
ATP:pyridoxal 5'-phosphotransferase | H(+) + pyridoxamine 5'-phosphate(1-) + ADP <=> ATP + pyridoxaminium(1+) | intracellular | 2.7.1.35 | T1E_3956 | -
pyridoxamine-5'-phosphate phosphohydrolase | H2O + pyridoxamine 5'-phosphate(1-) <=> pyridoxaminium(1+) + phosphate | intracellular | 3.1.3.74 | T1E_3956 | -
pyridoxine 5'-phosphate synthase | H(+) + 2 H2O + pyridoxine 5'-phosphate(2-) + phosphate <=> 3-ammonio-2-oxopropyl phosphate(1-) + 1-deoxy-D-xylulose 5-phosphate(2-) | intracellular | 2.6.99.2 | T1E_0295 | -
O-Phospho-4-hydroxy-L-threonine phospho-lyase (adding water) | H2O + 4-(phosphonooxy)-L-threonine <=> 4-hydroxy-L-threonine + phosphate | intracellular | 4.2.3.1 | T1E_0773 or T1E_2849 | -
NAD-dependent threonine 4-phosphate dehydrogenase | 2 H(+) + NADH(2-) + (2S)-2-amino-3-oxo-4-(phosphonatooxy)butanoate <=> 4-(phosphonooxy)-L-threonine + NAD(+) | intracellular | 1.1.1.262 | T1E_2151 | -
4-phospho-D-erythronate:NAD+ 2-oxidoreductase | H(+) + NADH(2-) + (R)-3-hydroxy-2-oxo-4-(phosphonatoooxy)butanoate <=> 4-O-phosphonato-D-erythronate(3-) + NAD(+) | intracellular | 1.1.1.290 | T1E_0586 | -
D-erythrose 4-phosphate:NAD+ oxidoreductase | H2O + D-erythrose 4-phosphate(2-) + NAD(+) <=> 2 H(+) + NADH(2-) + 4-O-phosphonato-D-erythronate(3-) | intracellular | 1.2.1.72 | T1E_1146 | -
O-Phospho-4-hydroxy-L-threonine:2-oxoglutarate aminotransferase | 2-oxoglutarate + 4-(phosphonooxy)-L-threonine <=> (R)-3-hydroxy-2-oxo-4-(phosphonatoooxy)butanoate + L-glutamate | intracellular | 2.6.1.52 | T1E_3017 | -

Genes: T1E_1866, T1E_3956, T1E_0773, T1E_2849, T1E_2151, T1E_3017, T1E_0586, T1E_1146, T1E_0295

Subsystem: Vitamin B6 metabolism